Reactions with no subsystem in an organism or community that the file does not name (part 2 of 3)
Subsystem of Glutamicibacter_sp_S15_bc15_testmultiplegenomes (TheMEMOLab/SalmonMicrobialGenomeAtlas_SMGA), a genome-scale metabolic model of an organism or community that the file does not name. It holds 215 reactions and 260 genes.

reaction | equation | compartment | EC | gene rule | PMID
Phosphatidylglycerol synthase n C18 0 | Glycerol 3-phosphate + CDP-1,2-dioctadecanoylglycerol <=> CMP + Phosphatidylglycerophosphate (dioctadecanoyl, n-C18:0) | cytosol | 2.7.8.5 | Glutamicibacter_sp._S15_bc15__testmultiplegenomes.RAST.CDS.1749 | -
phosphatidylglycerol phosphate phosphatase periplasm n C18 0 | H2O + Phosphatidylglycerophosphate (dioctadecanoyl, n-C18:0) => H+ + Phosphate + Phosphatidylglycerol (dioctadecanoyl, n-C18:0) | cytosol | 3.1.3.27 | unknown gene | -
stearoyl cardiolipin synthase | 2 Phosphatidylglycerol (dioctadecanoyl, n-C18:0) => Glycerol + Cardiolipin (tetraoctadecanoyl, n-C18:0) | cytosol | - | unknown gene | -
Phosphatidylglycerol synthase n C18 1 | Glycerol 3-phosphate + CDP-1,2-dioctadec-11-enoylglycerol <=> CMP + Phosphatidylglycerophosphate (dioctadec-11-enoyl, n-C18:1) | cytosol | 2.7.8.5 | Glutamicibacter_sp._S15_bc15__testmultiplegenomes.RAST.CDS.1749 | -
isoheptadecanoyl CDPdiacylglycerol sn glycerol 3 phosphate 3 phosphatidyltransferase | Glycerol 3-phosphate + cdpdihpdecg <=> CMP + pgpi17 | cytosol | 2.7.8.5 | Glutamicibacter_sp._S15_bc15__testmultiplegenomes.RAST.CDS.1749 | -
anteisoheptadecanoyl CDPdiacylglycerol sn glycerol 3 phosphate 3 phosphatidyltransferase | Glycerol 3-phosphate + cdpdaihpdecg <=> CMP + pgpai17 | cytosol | 2.7.8.5 | Glutamicibacter_sp._S15_bc15__testmultiplegenomes.RAST.CDS.1749 | -
isotetradecanoyl CDPdiacylglycerol sn glycerol 3 phosphate 3 phosphatidyltransferase | Glycerol 3-phosphate + cdpditdecg <=> CMP + pgpi14 | cytosol | 2.7.8.5 | Glutamicibacter_sp._S15_bc15__testmultiplegenomes.RAST.CDS.1749 | -
isopentadecanoyl CDPdiacylglycerol sn glycerol 3 phosphate 3 phosphatidyltransferase | Glycerol 3-phosphate + cdpdipdecg <=> CMP + pgpi15 | cytosol | 2.7.8.5 | Glutamicibacter_sp._S15_bc15__testmultiplegenomes.RAST.CDS.1749 | -
anteisopentadecanoyl CDPdiacylglycerol sn glycerol 3 phosphate 3 phosphatidyltransferase | Glycerol 3-phosphate + cdpdaipdecg <=> CMP + pgpai15 | cytosol | 2.7.8.5 | Glutamicibacter_sp._S15_bc15__testmultiplegenomes.RAST.CDS.1749 | -
isohexadecanoyl CDPdiacylglycerol sn glycerol 3 phosphate 3 phosphatidyltransferase | Glycerol 3-phosphate + cdpdihdecg <=> CMP + pgpi16 | cytosol | 2.7.8.5 | Glutamicibacter_sp._S15_bc15__testmultiplegenomes.RAST.CDS.1749 | -
Lysophospholipase L1 2 acylglycerophosphoglycerol n C18 1 periplasm | H2O + 1-Acyl-sn-glycero-3-phosphoglycerol (n-C18:1) <=> H+ + Glycerophosphoglycerol + Octadecenoate (n-C18:1) | cytosol | 3.1.1.5 | Glutamicibacter_sp._S15_bc15__testmultiplegenomes.RAST.CDS.864 or Glutamicibacter_sp._S15_bc15__testmultiplegenomes.RAST.CDS.804 or Glutamicibacter_sp._S15_bc15__testmultiplegenomes.RAST.CDS.2433 | -
Lysophospholipase L1 2 acylglycerophosphoglycerol n C14 0 periplasm | H2O + 1-Acyl-sn-glycero-3-phosphoglycerol (n-C14:0) <=> H+ + Tetradecanoate (n-C14:0) + Glycerophosphoglycerol | cytosol | 3.1.1.5 | Glutamicibacter_sp._S15_bc15__testmultiplegenomes.RAST.CDS.2433 or Glutamicibacter_sp._S15_bc15__testmultiplegenomes.RAST.CDS.804 or Glutamicibacter_sp._S15_bc15__testmultiplegenomes.RAST.CDS.864 | -
Lysophospholipase L1 2 acylglycerophosphoglycerol n C14 1 periplasm | H2O + 1-Acyl-sn-glycero-3-phosphoglycerol (n-C14:1) <=> H+ + Tetradecenoate (n-C14:1) + Glycerophosphoglycerol | cytosol | 3.1.1.5 | Glutamicibacter_sp._S15_bc15__testmultiplegenomes.RAST.CDS.2433 or Glutamicibacter_sp._S15_bc15__testmultiplegenomes.RAST.CDS.804 or Glutamicibacter_sp._S15_bc15__testmultiplegenomes.RAST.CDS.864 | -
Lysophospholipase L1 2 acylglycerophosphoglycerol n C16 0 periplasm | H2O + 1-Acyl-sn-glycero-3-phosphoglycerol (n-C16:0) <=> H+ + Hexadecanoate (n-C16:0) + Glycerophosphoglycerol | cytosol | 3.1.1.5 | Glutamicibacter_sp._S15_bc15__testmultiplegenomes.RAST.CDS.2433 or Glutamicibacter_sp._S15_bc15__testmultiplegenomes.RAST.CDS.804 or Glutamicibacter_sp._S15_bc15__testmultiplegenomes.RAST.CDS.864 | -
Lysophospholipase L1 2 acylglycerophosphoglycerol n C16 1 periplasm | H2O + 1-Acyl-sn-glycero-3-phosphoglycerol (n-C16:1) <=> H+ + Hexadecenoate (n-C16:1) + Glycerophosphoglycerol | cytosol | 3.1.1.5 | Glutamicibacter_sp._S15_bc15__testmultiplegenomes.RAST.CDS.864 or Glutamicibacter_sp._S15_bc15__testmultiplegenomes.RAST.CDS.804 or Glutamicibacter_sp._S15_bc15__testmultiplegenomes.RAST.CDS.2433 | -
Lysophospholipase L1 2 acylglycerophosphoglycerol n C18 0 periplasm | H2O + 1-Acyl-sn-glycero-3-phosphoglycerol (n-C18:0) <=> H+ + Octadecanoate (n-C18:0) + Glycerophosphoglycerol | cytosol | 3.1.1.5 | Glutamicibacter_sp._S15_bc15__testmultiplegenomes.RAST.CDS.2433 or Glutamicibacter_sp._S15_bc15__testmultiplegenomes.RAST.CDS.804 or Glutamicibacter_sp._S15_bc15__testmultiplegenomes.RAST.CDS.864 | -
Lysophospholipase L2 2 acylglycerophosphoglycerol n C14 0 | H2O + 2-Acyl-sn-glycero-3-phosphoglycerol (n-C14:0) <=> H+ + Tetradecanoate (n-C14:0) + Glycerophosphoglycerol | cytosol | 3.1.1.5 | Glutamicibacter_sp._S15_bc15__testmultiplegenomes.RAST.CDS.804 or Glutamicibacter_sp._S15_bc15__testmultiplegenomes.RAST.CDS.864 or Glutamicibacter_sp._S15_bc15__testmultiplegenomes.RAST.CDS.2433 | -
Lysophospholipase L2 2 acylglycerophosphoglycerol n C16 0 | H2O + 2-Acyl-sn-glycero-3-phosphoglycerol (n-C16:0) <=> H+ + Hexadecanoate (n-C16:0) + Glycerophosphoglycerol | cytosol | 3.1.1.5 | Glutamicibacter_sp._S15_bc15__testmultiplegenomes.RAST.CDS.864 or Glutamicibacter_sp._S15_bc15__testmultiplegenomes.RAST.CDS.804 or Glutamicibacter_sp._S15_bc15__testmultiplegenomes.RAST.CDS.2433 | -
Lysophospholipase L2 2 acylglycerophosphoglycerol n C16 1 | H2O + 2-Acyl-sn-glycero-3-phosphoglycerol (n-C16:1) <=> H+ + Hexadecenoate (n-C16:1) + Glycerophosphoglycerol | cytosol | 3.1.1.5 | Glutamicibacter_sp._S15_bc15__testmultiplegenomes.RAST.CDS.2433 or Glutamicibacter_sp._S15_bc15__testmultiplegenomes.RAST.CDS.804 or Glutamicibacter_sp._S15_bc15__testmultiplegenomes.RAST.CDS.864 | -
Lysophospholipase L2 2 acylglycerophosphoglycerol n C18 0 | H2O + 2-Acyl-sn-glycero-3-phosphoglycerol (n-C18:0) <=> H+ + Octadecanoate (n-C18:0) + Glycerophosphoglycerol | cytosol | 3.1.1.5 | Glutamicibacter_sp._S15_bc15__testmultiplegenomes.RAST.CDS.2433 or Glutamicibacter_sp._S15_bc15__testmultiplegenomes.RAST.CDS.864 or Glutamicibacter_sp._S15_bc15__testmultiplegenomes.RAST.CDS.804 | -
Lysophospholipase L2 2 acylglycerophosphoglycerol n C18 1 | H2O + 2-Acyl-sn-glycero-3-phosphoglycerol (n-C18:1) <=> H+ + Glycerophosphoglycerol + Octadecenoate (n-C18:1) | cytosol | 3.1.1.5 | Glutamicibacter_sp._S15_bc15__testmultiplegenomes.RAST.CDS.864 or Glutamicibacter_sp._S15_bc15__testmultiplegenomes.RAST.CDS.804 or Glutamicibacter_sp._S15_bc15__testmultiplegenomes.RAST.CDS.2433 | -
Lysophospholipase L2 2 acylglycerophosphoethanolamine n C18 1 | H2O + 2-Acyl-sn-glycero-3-phosphoethanolamine (n-C18:1) <=> H+ + Sn-Glycero-3-phosphoethanolamine + Octadecenoate (n-C18:1) | cytosol | 3.1.1.5 | Glutamicibacter_sp._S15_bc15__testmultiplegenomes.RAST.CDS.864 or Glutamicibacter_sp._S15_bc15__testmultiplegenomes.RAST.CDS.804 or Glutamicibacter_sp._S15_bc15__testmultiplegenomes.RAST.CDS.2433 | -
Lysophospholipase L1 2 acylglycerophosphoethanolamine n C14 0 periplasm | H2O + 1-Acyl-sn-glycero-3-phosphoethanolamine (n-C14:0) <=> H+ + Sn-Glycero-3-phosphoethanolamine + Tetradecanoate (n-C14:0) | cytosol | 3.1.1.5 | Glutamicibacter_sp._S15_bc15__testmultiplegenomes.RAST.CDS.804 or Glutamicibacter_sp._S15_bc15__testmultiplegenomes.RAST.CDS.864 or Glutamicibacter_sp._S15_bc15__testmultiplegenomes.RAST.CDS.2433 | -
Lysophospholipase L1 2 acylglycerophosphoethanolamine n C14 1 periplasm | H2O + 1-Acyl-sn-glycero-3-phosphoethanolamine (n-C14:1) <=> H+ + Sn-Glycero-3-phosphoethanolamine + Tetradecenoate (n-C14:1) | cytosol | 3.1.1.5 | Glutamicibacter_sp._S15_bc15__testmultiplegenomes.RAST.CDS.2433 or Glutamicibacter_sp._S15_bc15__testmultiplegenomes.RAST.CDS.864 or Glutamicibacter_sp._S15_bc15__testmultiplegenomes.RAST.CDS.804 | -
Lysophospholipase L1 2 acylglycerophosphoethanolamine n C16 0 periplasm | H2O + 1-Acyl-sn-glycero-3-phosphoethanolamine (n-C16:0) <=> H+ + Hexadecanoate (n-C16:0) + Sn-Glycero-3-phosphoethanolamine | cytosol | 3.1.1.5 | Glutamicibacter_sp._S15_bc15__testmultiplegenomes.RAST.CDS.2433 or Glutamicibacter_sp._S15_bc15__testmultiplegenomes.RAST.CDS.804 or Glutamicibacter_sp._S15_bc15__testmultiplegenomes.RAST.CDS.864 | -
Lysophospholipase L1 2 acylglycerophosphoethanolamine n C16 1 periplasm | H2O + 1-Acyl-sn-glycero-3-phosphoethanolamine (n-C16:1) <=> H+ + Sn-Glycero-3-phosphoethanolamine + Hexadecenoate (n-C16:1) | cytosol | 3.1.1.5 | Glutamicibacter_sp._S15_bc15__testmultiplegenomes.RAST.CDS.804 or Glutamicibacter_sp._S15_bc15__testmultiplegenomes.RAST.CDS.864 or Glutamicibacter_sp._S15_bc15__testmultiplegenomes.RAST.CDS.2433 | -
Lysophospholipase L2 2 acylglycerophosphoethanolamine n C14 0 | H2O + 2-Acyl-sn-glycero-3-phosphoethanolamine (n-C14:0) <=> H+ + Sn-Glycero-3-phosphoethanolamine + Tetradecanoate (n-C14:0) | cytosol | 3.1.1.5 | Glutamicibacter_sp._S15_bc15__testmultiplegenomes.RAST.CDS.804 or Glutamicibacter_sp._S15_bc15__testmultiplegenomes.RAST.CDS.864 or Glutamicibacter_sp._S15_bc15__testmultiplegenomes.RAST.CDS.2433 | -
Lysophospholipase L2 2 acylglycerophosphoethanolamine n C16 0 | H2O + 2-Acyl-sn-glycero-3-phosphoethanolamine (n-C16:0) <=> H+ + Hexadecanoate (n-C16:0) + Sn-Glycero-3-phosphoethanolamine | cytosol | 3.1.1.5 | Glutamicibacter_sp._S15_bc15__testmultiplegenomes.RAST.CDS.864 or Glutamicibacter_sp._S15_bc15__testmultiplegenomes.RAST.CDS.804 or Glutamicibacter_sp._S15_bc15__testmultiplegenomes.RAST.CDS.2433 | -
Lysophospholipase L2 2 acylglycerophosphoethanolamine n C16 1 | H2O + 2-Acyl-sn-glycero-3-phosphoethanolamine (n-C16:1) <=> H+ + Sn-Glycero-3-phosphoethanolamine + Hexadecenoate (n-C16:1) | cytosol | 3.1.1.5 | Glutamicibacter_sp._S15_bc15__testmultiplegenomes.RAST.CDS.804 or Glutamicibacter_sp._S15_bc15__testmultiplegenomes.RAST.CDS.864 or Glutamicibacter_sp._S15_bc15__testmultiplegenomes.RAST.CDS.2433 | -
Lysophospholipase L2 2 acylglycerophosphoethanolamine n C18 0 | H2O + 2-Acyl-sn-glycero-3-phosphoethanolamine (n-C18:0) <=> H+ + Sn-Glycero-3-phosphoethanolamine + Octadecanoate (n-C18:0) | cytosol | 3.1.1.5 | Glutamicibacter_sp._S15_bc15__testmultiplegenomes.RAST.CDS.804 or Glutamicibacter_sp._S15_bc15__testmultiplegenomes.RAST.CDS.864 or Glutamicibacter_sp._S15_bc15__testmultiplegenomes.RAST.CDS.2433 | -
acyl acyl carrier protein synthetase n C16 1 | ATP + ACP + Hexadecenoate (n-C16:1) => 2 H+ + Diphosphate + AMP + Cis-hexadec-9-enoyl-[acyl-carrier protein] (n-C16:1) | cytosol | 6.2.1.20 | Glutamicibacter_sp._S15_bc15__testmultiplegenomes.RAST.CDS.2268 or Glutamicibacter_sp._S15_bc15__testmultiplegenomes.RAST.CDS.2267 | -
fatty acid CoA ligase hexadecenoate peroxisomal | ATP + Coenzyme A + Hexadecenoate (n-C16:1) => Diphosphate + AMP + Hexadecenoyl-CoA (n-C16:1CoA) | cytosol | - | Glutamicibacter_sp._S15_bc15__testmultiplegenomes.RAST.CDS.931 or Glutamicibacter_sp._S15_bc15__testmultiplegenomes.RAST.CDS.1317 or Glutamicibacter_sp._S15_bc15__testmultiplegenomes.RAST.CDS.979 or Glutamicibacter_sp._S15_bc15__testmultiplegenomes.RAST.CDS.3784 or Glutamicibacter_sp._S15_bc15__testmultiplegenomes.RAST.CDS.3869 or Glutamicibacter_sp._S15_bc15__testmultiplegenomes.RAST.CDS.343 or Glutamicibacter_sp._S15_bc15__testmultiplegenomes.RAST.CDS.3105 or Glutamicibacter_sp._S15_bc15__testmultiplegenomes.RAST.CDS.1863 | -
fatty acid CoA ligase octadecenoate | ATP + Coenzyme A + Octadecenoate (n-C18:1) => Diphosphate + AMP + Octadecenoyl-CoA (n-C18:1CoA) | cytosol | - | Glutamicibacter_sp._S15_bc15__testmultiplegenomes.RAST.CDS.1863 or Glutamicibacter_sp._S15_bc15__testmultiplegenomes.RAST.CDS.3105 or Glutamicibacter_sp._S15_bc15__testmultiplegenomes.RAST.CDS.343 or Glutamicibacter_sp._S15_bc15__testmultiplegenomes.RAST.CDS.3869 or Glutamicibacter_sp._S15_bc15__testmultiplegenomes.RAST.CDS.3784 or Glutamicibacter_sp._S15_bc15__testmultiplegenomes.RAST.CDS.979 or Glutamicibacter_sp._S15_bc15__testmultiplegenomes.RAST.CDS.1317 or Glutamicibacter_sp._S15_bc15__testmultiplegenomes.RAST.CDS.931 | -
L Serine hydro lyase adding homocysteine | L-Serine + L-Homocysteine <=> H2O + L-Cystathionine | cytosol | 4.2.1.22 | Glutamicibacter_sp._S15_bc15__testmultiplegenomes.RAST.CDS.3288 | -
R02508 | H+ + Succinate + L-Cystathionine <=> L-Cysteine + O-Succinyl-L-homoserine | cytosol | 2.5.1.48 | Glutamicibacter_sp._S15_bc15__testmultiplegenomes.RAST.CDS.1053 | -
Gly Cys aminopeptidase | H2O + glycys <=> Glycine + L-Cysteine | cytosol | 3.4.11.2 | (Glutamicibacter_sp._S15_bc15__testmultiplegenomes.RAST.CDS.3211 or Glutamicibacter_sp._S15_bc15__testmultiplegenomes.RAST.CDS.1568 or Glutamicibacter_sp._S15_bc15__testmultiplegenomes.RAST.CDS.2935) or (Glutamicibacter_sp._S15_bc15__testmultiplegenomes.RAST.CDS.2340 or Glutamicibacter_sp._S15_bc15__testmultiplegenomes.RAST.CDS.2732 or Glutamicibacter_sp._S15_bc15__testmultiplegenomes.RAST.CDS.2341) or (Glutamicibacter_sp._S15_bc15__testmultiplegenomes.RAST.CDS.2915 or Glutamicibacter_sp._S15_bc15__testmultiplegenomes.RAST.CDS.2914) | -
methionyl aminopeptidase | H2O + L glycinylglutamate <=> L-Glutamate + Glycine | cytosol | - | (Glutamicibacter_sp._S15_bc15__testmultiplegenomes.RAST.CDS.2935 or Glutamicibacter_sp._S15_bc15__testmultiplegenomes.RAST.CDS.1568 or Glutamicibacter_sp._S15_bc15__testmultiplegenomes.RAST.CDS.3211) or (Glutamicibacter_sp._S15_bc15__testmultiplegenomes.RAST.CDS.2341 or Glutamicibacter_sp._S15_bc15__testmultiplegenomes.RAST.CDS.2732 or Glutamicibacter_sp._S15_bc15__testmultiplegenomes.RAST.CDS.2340) or (Glutamicibacter_sp._S15_bc15__testmultiplegenomes.RAST.CDS.2914 or Glutamicibacter_sp._S15_bc15__testmultiplegenomes.RAST.CDS.2915) | -
10 Formyltetrahydrofolate L glutamate ligase ADP forming | ATP + L-Glutamate + 10-Formyltetrahydrofolate => H+ + ADP + Phosphate + 10-Formyltetrahydrofolyl L-glutamate | cytosol | 6.3.2.12, 6.3.2.17 | Glutamicibacter_sp._S15_bc15__testmultiplegenomes.RAST.CDS.2697 and Glutamicibacter_sp._S15_bc15__testmultiplegenomes.RAST.CDS.2697 | -
gamma glutamyltranspeptidase family protein | H+ + L-Glutamate + L-3-Cyanoalanine => H2O + CO2 + Gamma-Glutamyl-3-aminopropiononitrile | cytosol | 2.3.2.2 | Glutamicibacter_sp._S15_bc15__testmultiplegenomes.RAST.CDS.790 or Glutamicibacter_sp._S15_bc15__testmultiplegenomes.RAST.CDS.789 | -
methionyl aminopeptidase | H2O + alaglu <=> L-Glutamate + L-Alanine | cytosol | - | (Glutamicibacter_sp._S15_bc15__testmultiplegenomes.RAST.CDS.1568 or Glutamicibacter_sp._S15_bc15__testmultiplegenomes.RAST.CDS.2935 or Glutamicibacter_sp._S15_bc15__testmultiplegenomes.RAST.CDS.3211) or (Glutamicibacter_sp._S15_bc15__testmultiplegenomes.RAST.CDS.2340 or Glutamicibacter_sp._S15_bc15__testmultiplegenomes.RAST.CDS.2341 or Glutamicibacter_sp._S15_bc15__testmultiplegenomes.RAST.CDS.2732) or (Glutamicibacter_sp._S15_bc15__testmultiplegenomes.RAST.CDS.2914 or Glutamicibacter_sp._S15_bc15__testmultiplegenomes.RAST.CDS.2915) | -
RXN0 6975c | H2O + alaasp <=> L-Alanine + L-Aspartate | cytosol | 3.4.13.18 | (Glutamicibacter_sp._S15_bc15__testmultiplegenomes.RAST.CDS.1568 or Glutamicibacter_sp._S15_bc15__testmultiplegenomes.RAST.CDS.2935 or Glutamicibacter_sp._S15_bc15__testmultiplegenomes.RAST.CDS.3211) or (Glutamicibacter_sp._S15_bc15__testmultiplegenomes.RAST.CDS.2340 or Glutamicibacter_sp._S15_bc15__testmultiplegenomes.RAST.CDS.2732 or Glutamicibacter_sp._S15_bc15__testmultiplegenomes.RAST.CDS.2341) or (Glutamicibacter_sp._S15_bc15__testmultiplegenomes.RAST.CDS.2914 or Glutamicibacter_sp._S15_bc15__testmultiplegenomes.RAST.CDS.2915) | -
methionyl aminopeptidase | H2O + H+ + metala <=> L-Methionine + L-Alanine | cytosol | - | (Glutamicibacter_sp._S15_bc15__testmultiplegenomes.RAST.CDS.3211 or Glutamicibacter_sp._S15_bc15__testmultiplegenomes.RAST.CDS.2935 or Glutamicibacter_sp._S15_bc15__testmultiplegenomes.RAST.CDS.1568) or (Glutamicibacter_sp._S15_bc15__testmultiplegenomes.RAST.CDS.2340 or Glutamicibacter_sp._S15_bc15__testmultiplegenomes.RAST.CDS.2341 or Glutamicibacter_sp._S15_bc15__testmultiplegenomes.RAST.CDS.2732) or (Glutamicibacter_sp._S15_bc15__testmultiplegenomes.RAST.CDS.2915 or Glutamicibacter_sp._S15_bc15__testmultiplegenomes.RAST.CDS.2914) | -
RXN0 6976c | H2O + alagln <=> L-Glutamine + L-Alanine | cytosol | 3.4.13.18 | (Glutamicibacter_sp._S15_bc15__testmultiplegenomes.RAST.CDS.1568 or Glutamicibacter_sp._S15_bc15__testmultiplegenomes.RAST.CDS.2935 or Glutamicibacter_sp._S15_bc15__testmultiplegenomes.RAST.CDS.3211) or (Glutamicibacter_sp._S15_bc15__testmultiplegenomes.RAST.CDS.2340 or Glutamicibacter_sp._S15_bc15__testmultiplegenomes.RAST.CDS.2732 or Glutamicibacter_sp._S15_bc15__testmultiplegenomes.RAST.CDS.2341) or (Glutamicibacter_sp._S15_bc15__testmultiplegenomes.RAST.CDS.2914 or Glutamicibacter_sp._S15_bc15__testmultiplegenomes.RAST.CDS.2915) | -
RXN0 6977c | H2O + L-alanylglycine <=> L-Alanine + Glycine | cytosol | 3.4.13.18 | (Glutamicibacter_sp._S15_bc15__testmultiplegenomes.RAST.CDS.3211 or Glutamicibacter_sp._S15_bc15__testmultiplegenomes.RAST.CDS.2935 or Glutamicibacter_sp._S15_bc15__testmultiplegenomes.RAST.CDS.1568) or (Glutamicibacter_sp._S15_bc15__testmultiplegenomes.RAST.CDS.2341 or Glutamicibacter_sp._S15_bc15__testmultiplegenomes.RAST.CDS.2732 or Glutamicibacter_sp._S15_bc15__testmultiplegenomes.RAST.CDS.2340) or (Glutamicibacter_sp._S15_bc15__testmultiplegenomes.RAST.CDS.2914 or Glutamicibacter_sp._S15_bc15__testmultiplegenomes.RAST.CDS.2915) | -
RXN0 6978c | H2O + L alaninylhistidine <=> L-Alanine + L-Histidine | cytosol | 3.4.13.18 | (Glutamicibacter_sp._S15_bc15__testmultiplegenomes.RAST.CDS.3211 or Glutamicibacter_sp._S15_bc15__testmultiplegenomes.RAST.CDS.1568 or Glutamicibacter_sp._S15_bc15__testmultiplegenomes.RAST.CDS.2935) or (Glutamicibacter_sp._S15_bc15__testmultiplegenomes.RAST.CDS.2341 or Glutamicibacter_sp._S15_bc15__testmultiplegenomes.RAST.CDS.2732 or Glutamicibacter_sp._S15_bc15__testmultiplegenomes.RAST.CDS.2340) or (Glutamicibacter_sp._S15_bc15__testmultiplegenomes.RAST.CDS.2914 or Glutamicibacter_sp._S15_bc15__testmultiplegenomes.RAST.CDS.2915) | -
methionyl aminopeptidase | H2O + L alaninylthreonine <=> L-Alanine + L-Threonine | cytosol | - | (Glutamicibacter_sp._S15_bc15__testmultiplegenomes.RAST.CDS.3211 or Glutamicibacter_sp._S15_bc15__testmultiplegenomes.RAST.CDS.1568 or Glutamicibacter_sp._S15_bc15__testmultiplegenomes.RAST.CDS.2935) or (Glutamicibacter_sp._S15_bc15__testmultiplegenomes.RAST.CDS.2341 or Glutamicibacter_sp._S15_bc15__testmultiplegenomes.RAST.CDS.2732 or Glutamicibacter_sp._S15_bc15__testmultiplegenomes.RAST.CDS.2340) or (Glutamicibacter_sp._S15_bc15__testmultiplegenomes.RAST.CDS.2915 or Glutamicibacter_sp._S15_bc15__testmultiplegenomes.RAST.CDS.2914) | -
RXN0 6974c | H2O + L Glycinylmethionine <=> L-Methionine + Glycine | cytosol | 3.4.13.18 | (Glutamicibacter_sp._S15_bc15__testmultiplegenomes.RAST.CDS.3211 or Glutamicibacter_sp._S15_bc15__testmultiplegenomes.RAST.CDS.2935 or Glutamicibacter_sp._S15_bc15__testmultiplegenomes.RAST.CDS.1568) or (Glutamicibacter_sp._S15_bc15__testmultiplegenomes.RAST.CDS.2340 or Glutamicibacter_sp._S15_bc15__testmultiplegenomes.RAST.CDS.2732 or Glutamicibacter_sp._S15_bc15__testmultiplegenomes.RAST.CDS.2341) or (Glutamicibacter_sp._S15_bc15__testmultiplegenomes.RAST.CDS.2914 or Glutamicibacter_sp._S15_bc15__testmultiplegenomes.RAST.CDS.2915) | -
RXN0 6987c | H2O + glyasp <=> L-Aspartate + Glycine | cytosol | 3.4.13.18 | (Glutamicibacter_sp._S15_bc15__testmultiplegenomes.RAST.CDS.3211 or Glutamicibacter_sp._S15_bc15__testmultiplegenomes.RAST.CDS.2935 or Glutamicibacter_sp._S15_bc15__testmultiplegenomes.RAST.CDS.1568) or (Glutamicibacter_sp._S15_bc15__testmultiplegenomes.RAST.CDS.2340 or Glutamicibacter_sp._S15_bc15__testmultiplegenomes.RAST.CDS.2732 or Glutamicibacter_sp._S15_bc15__testmultiplegenomes.RAST.CDS.2341) or (Glutamicibacter_sp._S15_bc15__testmultiplegenomes.RAST.CDS.2915 or Glutamicibacter_sp._S15_bc15__testmultiplegenomes.RAST.CDS.2914) | -
methionyl aminopeptidase | H2O + glyasn <=> Glycine + L-Asparagine | cytosol | - | (Glutamicibacter_sp._S15_bc15__testmultiplegenomes.RAST.CDS.3211 or Glutamicibacter_sp._S15_bc15__testmultiplegenomes.RAST.CDS.1568 or Glutamicibacter_sp._S15_bc15__testmultiplegenomes.RAST.CDS.2935) or (Glutamicibacter_sp._S15_bc15__testmultiplegenomes.RAST.CDS.2340 or Glutamicibacter_sp._S15_bc15__testmultiplegenomes.RAST.CDS.2732 or Glutamicibacter_sp._S15_bc15__testmultiplegenomes.RAST.CDS.2341) or (Glutamicibacter_sp._S15_bc15__testmultiplegenomes.RAST.CDS.2915 or Glutamicibacter_sp._S15_bc15__testmultiplegenomes.RAST.CDS.2914) | -
RXN0 6983c | H2O + L glycinylglutamine <=> L-Glutamine + Glycine | cytosol | 3.4.13.18 | (Glutamicibacter_sp._S15_bc15__testmultiplegenomes.RAST.CDS.3211 or Glutamicibacter_sp._S15_bc15__testmultiplegenomes.RAST.CDS.1568 or Glutamicibacter_sp._S15_bc15__testmultiplegenomes.RAST.CDS.2935) or (Glutamicibacter_sp._S15_bc15__testmultiplegenomes.RAST.CDS.2732 or Glutamicibacter_sp._S15_bc15__testmultiplegenomes.RAST.CDS.2341 or Glutamicibacter_sp._S15_bc15__testmultiplegenomes.RAST.CDS.2340) or (Glutamicibacter_sp._S15_bc15__testmultiplegenomes.RAST.CDS.2915 or Glutamicibacter_sp._S15_bc15__testmultiplegenomes.RAST.CDS.2914) | -
Gly Leu aminopeptidase | H2O + Glycylleucine <=> Glycine + L-Leucine | cytosol | 3.4.11.2 | (Glutamicibacter_sp._S15_bc15__testmultiplegenomes.RAST.CDS.2935 or Glutamicibacter_sp._S15_bc15__testmultiplegenomes.RAST.CDS.1568 or Glutamicibacter_sp._S15_bc15__testmultiplegenomes.RAST.CDS.3211) or (Glutamicibacter_sp._S15_bc15__testmultiplegenomes.RAST.CDS.2340 or Glutamicibacter_sp._S15_bc15__testmultiplegenomes.RAST.CDS.2341 or Glutamicibacter_sp._S15_bc15__testmultiplegenomes.RAST.CDS.2732) or (Glutamicibacter_sp._S15_bc15__testmultiplegenomes.RAST.CDS.2914 or Glutamicibacter_sp._S15_bc15__testmultiplegenomes.RAST.CDS.2915) | -
Gly Phe aminopeptidase | H2O + Glycylphenylalanine <=> Glycine + L-Phenylalanine | cytosol | 3.4.11.2 | (Glutamicibacter_sp._S15_bc15__testmultiplegenomes.RAST.CDS.3211 or Glutamicibacter_sp._S15_bc15__testmultiplegenomes.RAST.CDS.1568 or Glutamicibacter_sp._S15_bc15__testmultiplegenomes.RAST.CDS.2935) or (Glutamicibacter_sp._S15_bc15__testmultiplegenomes.RAST.CDS.2340 or Glutamicibacter_sp._S15_bc15__testmultiplegenomes.RAST.CDS.2732 or Glutamicibacter_sp._S15_bc15__testmultiplegenomes.RAST.CDS.2341) or (Glutamicibacter_sp._S15_bc15__testmultiplegenomes.RAST.CDS.2914 or Glutamicibacter_sp._S15_bc15__testmultiplegenomes.RAST.CDS.2915) | -
Gly Try aminopeptidase | H2O + glytyr <=> Glycine + L-Tyrosine | cytosol | 3.4.11.2 | (Glutamicibacter_sp._S15_bc15__testmultiplegenomes.RAST.CDS.3211 or Glutamicibacter_sp._S15_bc15__testmultiplegenomes.RAST.CDS.1568 or Glutamicibacter_sp._S15_bc15__testmultiplegenomes.RAST.CDS.2935) or (Glutamicibacter_sp._S15_bc15__testmultiplegenomes.RAST.CDS.2340 or Glutamicibacter_sp._S15_bc15__testmultiplegenomes.RAST.CDS.2341 or Glutamicibacter_sp._S15_bc15__testmultiplegenomes.RAST.CDS.2732) or (Glutamicibacter_sp._S15_bc15__testmultiplegenomes.RAST.CDS.2914 or Glutamicibacter_sp._S15_bc15__testmultiplegenomes.RAST.CDS.2915) | -
Phosphatidylserine syntase n C18 0 | L-Serine + CDP-1,2-dioctadecanoylglycerol => 2 H+ + CMP + Phosphatidylserine (dioctadecanoyl, n-C18:0) | cytosol | 2.7.8.8 | unknown gene | -
Phosphatidylserine decarboxylase n C18 0 | 2 H+ + Phosphatidylserine (dioctadecanoyl, n-C18:0) => CO2 + Phosphatidylethanolamine (dioctadecanoyl, n-C18:0) | cytosol | 4.1.1.65 | unknown gene | -
myristoyl CoA hydrolase | H2O + Tetradecanoyl-CoA (n-C14:0CoA) => H+ + Coenzyme A + Tetradecanoate (n-C14:0) | cytosol | 3.1.2.2 | Glutamicibacter_sp._S15_bc15__testmultiplegenomes.RAST.CDS.2736 or Glutamicibacter_sp._S15_bc15__testmultiplegenomes.RAST.CDS.1716 | -
3 Oxooctodecanoyl ACP malonyl acyl carrier protein C acyltransferase decarboxylating | Malonyl-[acyl-carrier protein] + Palmitoyl-ACP (n-C16:0ACP) => CO2 + ACP + 3ooctdecACP | cytosol | 2.3.1.0 | Glutamicibacter_sp._S15_bc15__testmultiplegenomes.RAST.CDS.2265 or Glutamicibacter_sp._S15_bc15__testmultiplegenomes.RAST.CDS.2266 | -
3 Hydroxyoctodecanoyl ACP NADP plus oxidoreductase | H+ + Nicotinamide adenine dinucleotide phosphate - reduced + 3ooctdecACP <=> Nicotinamide adenine dinucleotide phosphate + 3hoctdecACP | cytosol | 1.1.1.0 | Glutamicibacter_sp._S15_bc15__testmultiplegenomes.RAST.CDS.2330 | -
iron III dicitrate transport via ABC system | ATP [cytosol] + H2O [cytosol] + 2 Citrate [extracellular space] + Iron (Fe3+) [extracellular space] => H+ [cytosol] + ADP [cytosol] + Phosphate [cytosol] + Iron (Fe3+) [cytosol] + 2 Citrate [cytosol] | several | - | Glutamicibacter_sp._S15_bc15__testmultiplegenomes.RAST.CDS.2238 or Glutamicibacter_sp._S15_bc15__testmultiplegenomes.RAST.CDS.2239 | -
aldehyde dehydrogenase aminoacetaldehyde NAD | H2O + Nicotinamide adenine dinucleotide + Aminoacetaldehyde => 2 H+ + Nicotinamide adenine dinucleotide - reduced + Glycine | cytosol | - | Glutamicibacter_sp._S15_bc15__testmultiplegenomes.RAST.CDS.646 or Glutamicibacter_sp._S15_bc15__testmultiplegenomes.RAST.CDS.1273 or Glutamicibacter_sp._S15_bc15__testmultiplegenomes.RAST.CDS.306 or Glutamicibacter_sp._S15_bc15__testmultiplegenomes.RAST.CDS.3493 or Glutamicibacter_sp._S15_bc15__testmultiplegenomes.RAST.CDS.3865 or Glutamicibacter_sp._S15_bc15__testmultiplegenomes.RAST.CDS.566 or Glutamicibacter_sp._S15_bc15__testmultiplegenomes.RAST.CDS.1132 or Glutamicibacter_sp._S15_bc15__testmultiplegenomes.RAST.CDS.3494 | -
N Acetyl D glucosamineanhydrousN Acetylmuramyl tripeptide amidase periplasm | H2O + N-Acetyl-D-glucosamine(anhydrous)N-Acetylmuramyl-tripeptide <=> L-alanine-D-glutamate-meso-2,6-diaminoheptanedioate + N-Acetyl-D-glucosamine(anhydrous)N-Acetylmuramic acid | cytosol | - | Glutamicibacter_sp._S15_bc15__testmultiplegenomes.RAST.CDS.2189 | -
anhydrous N Acetylmuramyl tripeptide amidase | H2O + 1,6-anhydrous-N-Acetylmuramyl-tripeptide <=> L-alanine-D-glutamate-meso-2,6-diaminoheptanedioate + 1,6-anhydrous-N-Acetylmuramate | cytosol | - | Glutamicibacter_sp._S15_bc15__testmultiplegenomes.RAST.CDS.2189 | -
anhydrous N Acetylmuramyl tetrapeptide amidase | H2O + 1,6-anhydrous-N-Acetylmuramyl-tetrapeptide <=> 1,6-anhydrous-N-Acetylmuramate + L-alanine-D-glutamate-meso-2,6-diaminoheptanedioate-D-alanine | cytosol | - | Glutamicibacter_sp._S15_bc15__testmultiplegenomes.RAST.CDS.2189 | -
1 tetradecanoyl sn glycerol 3 phosphate O acyltransferase n C14 0 | H+ + Myristoyl-ACP (n-C14:0ACP) + 1-tetradecanoyl-sn-glycerol 3-phosphate => ACP + 1,2-ditetradecanoyl-sn-glycerol 3-phosphate | cytosol | 2.3.1.51 | Glutamicibacter_sp._S15_bc15__testmultiplegenomes.RAST.CDS.2159 or Glutamicibacter_sp._S15_bc15__testmultiplegenomes.RAST.CDS.1866 or Glutamicibacter_sp._S15_bc15__testmultiplegenomes.RAST.CDS.2783 | -
CDP diacylglycerol synthetase n C14 0 | CTP + 1,2-ditetradecanoyl-sn-glycerol 3-phosphate => H+ + Diphosphate + CDP-1,2-ditetradecanoylglycerol | cytosol | 2.7.7.41 | Glutamicibacter_sp._S15_bc15__testmultiplegenomes.RAST.CDS.1589 | -
1 octadec 7 enoyl sn glycerol 3 phosphate O acyltransferase n C18 1 | H+ + 1-octadec-11-enoyl-sn-glycerol 3-phosphate + Cis-octadec-11-enoyl-[acyl-carrier protein] (n-C18:1) => ACP + 1,2-dioctadec-11-enoyl-sn-glycerol 3-phosphate | cytosol | 2.3.1.51 | Glutamicibacter_sp._S15_bc15__testmultiplegenomes.RAST.CDS.2783 or Glutamicibacter_sp._S15_bc15__testmultiplegenomes.RAST.CDS.2159 or Glutamicibacter_sp._S15_bc15__testmultiplegenomes.RAST.CDS.1866 | -